A KEGG organism pathway
Organism: Klebsiella pneumoniae 30660/NJST258_1 (Prokaryotes > Bacteria > Enterobacteria > Klebsiella)
The steps and any description are KEGG's general ones. This genome's genes are matched to them by orthology.

[Interactions and regulation (reference wiring, genes placed by orthology)]
- KPNJ1_00669 [MMAB] activates Cob(II)alamin by binding.

[Genes]
- KPNJ1_00669: Propanediol utilization protein PduO [K00798; EC 2.5.1.17]
- KPNJ1_05194: 5-methyltetrahydrofolate--homocysteine methyltransferase [K00548; EC 2.1.1.13]

Name of this pathway: Cobalamin transport and metabolism - Klebsiella pneumoniae 30660/NJST258_1
KEGG pathway kpa04980
Class: Organismal Systems > Digestive system
